One subsystem of AAA023D18_SEED_model (joshamilton/Hamilton_acI_2017), a genome-scale metabolic model of an organism or community that the file does not name: 4 reactions and 3 genes.
The model file names no subsystems; reactions are grouped by the subsystem or pathway that their identifiers have in BiGG, VMH, KEGG or MetaCyc, so a group may be only a fragment of its pathway.

- 4--cytidine5-diphospho-2-C-methyl-D-erythritol + ATP <-> 2-phospho-4--cytidine5-diphospho-2-C-methyl-D-erythritol + ADP in the cytosol_0. ATP: 4-(Cytidine 5'-diphospho)-2-C-methyl-D-erythritol (EC 2.7.1.148), encoded by AAA023D18_CDS_1394.
- 2-phospho-4--cytidine5-diphospho-2-C-methyl-D-erythritol <-> 2-C-methyl-D-erythritol2-4-cyclodiphosphate + CMP in the cytosol_0. 2-Phospho-4-(cytidine 5'-diphospho)-2-C-methyl-D-erythritol (EC 4.6.1.12), encoded by AAA023D18_CDS_1232.
- Isopentenyldiphosphate + Geranyldiphosphate -> PPi + Farnesyldiphosphate in the cytosol_0. Geranyl-diphosphate:isopentenyl-diphosphate geranyltrans-transferase (EC 2.5.1.1), encoded by AAA023D18_CDS_1276.
- Isopentenyldiphosphate + Farnesyldiphosphate -> Geranylgeranyl diphosphate + PPi in the cytosol_0. trans,trans-Farnesyl-diphosphate:isopentenyl-diphosphate (EC 2.5.1.29), encoded by AAA023D18_CDS_1276.

Genes: AAA023D18_CDS_1232, AAA023D18_CDS_1276, AAA023D18_CDS_1394

Subsystem: Terpenoid backbone biosynthesis